coenzyme A biosynthesis II (eukaryotic) in Enterobacter hormaechei
Subsystem of Enterobacter-Hormaechei (paromita98/RECONSTRUCTION-OF-GENOME-SCALE-METABOLIC-MODEL), a genome-scale metabolic model of Enterobacter hormaechei. It holds 3 reactions and 3 genes.

reaction | equation | compartment | EC | gene rule | PMID
N-[(R)-4'-Phosphopantothenoyl]-L-cysteine carboxy-lyase | H+ + (R)-4'-Phosphopantothenoyl-L-cysteine → CO2 + Phosphopantetheine | cytosol | 4.1.1.36 | NZ_CP035385_1_130256_129054 | -
ATP:pantetheine-4'-phosphate adenylyltransferase | ATP + Phosphopantetheine ⇌ PPi + Dephospho-CoA | cytosol | 2.7.7.3 | NZ_CP035385_1_133109_132633 | -
ATP:dephospho-CoA 3'-phosphotransferase | ATP + Dephospho-CoA → H+ + ADP + CoA | cytosol | 2.7.1.24 | NZ_CP035385_1_738908_738291 | -

Genes: NZ_CP035385_1_738908_738291, NZ_CP035385_1_133109_132633, NZ_CP035385_1_130256_129054